iYLI647 (erik40021/Modeling_iGEM): Transport, Peroxisomal
Organism: an organism or community that the file does not name
3 reactions.

1. Decanedioate peroxisomal transport
   Decanedioate [cytoplasm] -> Decanedioate [peroxisome]

2. Dodecanedioate peroxisomal transport
   Dodecanedioate [cytoplasm] -> Dodecanedioate [peroxisome]

3. Hexadecanedioate peroxisomal transport
   Hexadecanedioate [cytoplasm] -> DHexadecanedioate [peroxisome]